bin47.mdl (vicru93/Community-scale-metabolic-modelling-in-AD): Fatty Acid Metabolism
Organism: an organism or community that the file does not name
4 reactions.
The model file names no subsystems; reactions are grouped by the subsystem or pathway that their identifiers have in BiGG, VMH, KEGG or MetaCyc, so a group may be only a fragment of its pathway.

1. Fatty acid oxidation (n-C16:1) (rxn10663_c0)
   7 NADH + PPi + AMP + 8 Acetyl-CoA + 2 H+ + 6 FADH2 → 7 H2O + ATP + 7 NAD + 8 CoA + 6 FAD + hexadecenoate  (cytosol)

2. fatty acid synthase (n-C8:0), lumped reaction (rxn09420_c0)
   6 NADPH + Acetyl-CoA + 8 H+ + 3 Malonyl-CoA → octanoate + 2 H2O + 6 NADP + 4 CoA + 3 CO2  (cytosol)

3. fatty acid synthase (n-C10:0) (rxn09443_c0)
   2 NADPH + 3 H+ + Malonyl-CoA + octanoate → Decanoate + H2O + 2 NADP + CoA + CO2  (cytosol)

4. fatty acid synthase (n-C12:0) (rxn09440_c0)
   2 NADPH + 3 H+ + Malonyl-CoA + Decanoate → H2O + 2 NADP + CoA + CO2 + ddca  (cytosol)